Glycine, serine, alanine, and threonine metabolism in Clostridium difficile R20291
Subsystem of AGORA2 Clostridium difficile R20291, a genome-scale metabolic model of Clostridium difficile R20291, version 2.01. It holds 18 reactions and 20 genes.

1. aspartate kinase, irreversible (ASPKi)
   L-aspartate + ATP → 4-Phospho-L-aspartate + ADP  (cytosol)
   Genes: 645463.3.1240.peg or 645463.3.2101.peg

2. aspartate-semialdehyde dehydrogenase (ASAD), EC 1.2.1.11
   L-Aspartate 4-semialdehyde + NADP+ + phosphate ⇌ 4-Phospho-L-aspartate + H+ + NADPH  (cytosol)
   Genes: 645463.3.3276_2.peg

3. homoserine dehydrogenase (NADH) (HSDx), EC 1.1.1.3
   L-homoserine + NAD+ ⇌ L-Aspartate 4-semialdehyde + H+ + NADH  (cytosol)
   Genes: 645463.3.1070.peg or 645463.3.1580.peg

4. homoserine dehydrogenase (NADPH) (HSDy), EC 1.1.1.3
   L-homoserine + NADP+ ⇌ L-Aspartate 4-semialdehyde + H+ + NADPH  (cytosol)
   Genes: 645463.3.1070.peg or 645463.3.1580.peg

5. homoserine kinase (HSK), EC 2.7.1.39
   ATP + L-homoserine → ADP + H+ + O-phosphonato-L-homoserine(2-)  (cytosol)
   Genes: 645463.3.2170_6.peg

6. Threonine Synthase (THRS), EC 4.2.3.1
   H2O + O-phosphonato-L-homoserine(2-) → phosphate + L-threonine  (cytosol)
   Genes: 645463.3.2169.peg

7. Threonine aldolase (THRAi)
   L-threonine → Acetaldehyde + Glycine  (cytosol)
   Genes: 645463.3.2638.peg

8. glycine-cleavage complex (GCCa), EC 1.4.4.2
   Glycine + H+ + Lipoylprotein → S-Aminomethyldihydrolipoylprotein + CO2  (cytosol)
   Genes: 645463.20.peg.1675 or 645463.20.peg.1676

9. glycine cleavage complex (GCCb), EC 2.1.2.10
   S-Aminomethyldihydrolipoylprotein + 5,6,7,8-Tetrahydrofolate → Dihydrolipolprotein + 5,10-Methylenetetrahydrofolate + Ammonium  (cytosol)
   Genes: 645463.20.peg.721

10. glycine-cleavage complex (GCCc), EC 1.8.1.4
   Dihydrolipolprotein + NAD+ → H+ + Lipoylprotein + NADH  (cytosol)
   Genes: 645463.20.peg.715 or (645463.20.peg.721 and 645463.20.peg.1675 and 645463.20.peg.1676) or (645463.20.peg.721)

11. Glycine Hydroxymethyltransferase, Reversible (GHMT2r), EC 2.1.2.1
   L-serine + 5,6,7,8-Tetrahydrofolate ⇌ Glycine + H2O + 5,10-Methylenetetrahydrofolate  (cytosol)
   Genes: 645463.3.2775.peg or 645463.3.2887.peg

12. L-threonine dehydrogenase (THRD), EC 1.1.1.103
   NAD+ + L-threonine → L-2-amino-3-oxobutanoic acid + H+ + NADH  (cytosol)
   Genes: 645463.3.1800.peg

13. L-2-amino-3-oxobutanoate decarboxylation (spontaneous) (AOBUTDs), EC 1.1.1.381
   L-2-amino-3-oxobutanoic acid + H+ → ammonioacetone + CO2  (cytosol)

14. L-Threonine Deaminase (THRD_L), EC 4.3.1.19
   L-threonine → 2-Oxobutanoate + Ammonium  (cytosol)
   Genes: 645463.3.2565_2.peg

15. 2-Oxobutanoate Dehydrogenase, Cytosolic (OBDHc)
   2-Oxobutanoate + CoA + NAD+ → CO2 + NADH + Propanoyl-CoA  (cytosol)

16. Phosphoserine Transaminase (PSERT), EC 2.6.1.52
   3-phosphonatooxypyruvate(3-) + L-glutamate → 2-Oxoglutarate + O-Phospho-L-serine  (cytosol)
   Genes: 645463.3.2578_5.peg

17. Phosphoserine Phosphatase (L-Serine) (PSP_L), EC 3.1.3.3
   H2O + O-Phospho-L-serine → phosphate + L-serine  (cytosol)
   Genes: 645463.3.334_4.peg or 645463.3.898_4.peg

18. serine-pyruvate aminotransferase (SPTc), EC 2.6.1.51
   Pyruvate + L-serine ⇌ L-alanine + 3-hydroxypyruvate  (cytosol)
   Genes: 645463.20.peg.918